One subsystem of filtered-Reactions.tbl (DriesClose/Validation-PaRMMoSaHN), a genome-scale metabolic model of an organism or community that the file does not name: 19 reactions and 2 genes.

reaction | equation | compartment | EC | gene rule | PMID
Succinyl-CoA:acetyl-CoA C-acyltransferase | CoA + 3-Oxoadipyl-CoA => Acetyl-CoA + Succinyl-CoA | cytosol | 2.3.1.9, 2.3.1.16 | HFBJIN_02335 or HFBJIN_18645 | -
acetyl-CoA:propanoyl-CoA 2-C-acetyltransferase | Acetyl-CoA + Propionyl-CoA <=> CoA + 2-Methylacetoacetyl-CoA | cytosol | 2.3.1.9, 2.3.1.16 | HFBJIN_02335 or HFBJIN_18645 | -
butanoyl-CoA:acetyl-CoA C-butanoyltransferase | Acetyl-CoA + Butyryl-CoA <=> CoA + 3-Oxohexanoyl-CoA | cytosol | 2.3.1.9, 2.3.1.16 | HFBJIN_02335 or HFBJIN_18645 | -
Octanoyl-CoA:acetyl-CoA C-acyltransferase | Acetyl-CoA + Octanoyl-CoA <=> CoA + 3-Oxodecanoyl-CoA | cytosol | 2.3.1.9, 2.3.1.16 | HFBJIN_02335 or HFBJIN_18645 | -
myristoyl-CoA:acetylCoA C-myristoyltransferase | Acetyl-CoA + Myristoyl-CoA <=> CoA + 3-Oxopalmitoyl-CoA | cytosol | 2.3.1.9, 2.3.1.16 | HFBJIN_02335 or HFBJIN_18645 | -
Decanoyl-CoA:acetyl-CoA C-acyltransferase | Acetyl-CoA + Decanoyl-CoA <=> CoA + 3-Oxododecanoyl-CoA | cytosol | 2.3.1.9, 2.3.1.16 | HFBJIN_02335 or HFBJIN_18645 | -
Hexanoyl-CoA:acetyl-CoA C-acyltransferase | Acetyl-CoA + Hexanoyl-CoA <=> CoA + 3-Oxooctanoyl-CoA | cytosol | 2.3.1.9, 2.3.1.16 | HFBJIN_02335 or HFBJIN_18645 | -
rxn03796 | CoA + Benzoyl acetyl-CoA <=> H+ + Acetyl-CoA + Benzoyl-CoA | cytosol | 2.3.1.9, 2.3.1.16 | HFBJIN_02335 or HFBJIN_18645 | -
Acyl-CoA:acetyl-CoA C-acyltransferase | Acetyl-CoA + Acyl-CoA <=> CoA + 3-Oxoacyl-CoA | cytosol | 2.3.1.9, 2.3.1.16 | HFBJIN_02335 or HFBJIN_18645 | -
Lauroyl-CoA:acetyl-CoA C-acyltransferase | Acetyl-CoA + Lauroyl-CoA <=> CoA + 3-Oxotetradecanoyl-CoA | cytosol | 2.3.1.9, 2.3.1.16 | HFBJIN_02335 or HFBJIN_18645 | -
rxn07681 | Acetyl-CoA + OPC6-CoA <=> CoA + 3-Oxo-OPC8-CoA | cytosol | 2.3.1.9, 2.3.1.16 | HFBJIN_02335 or HFBJIN_18645 | -
rxn07685 | Acetyl-CoA + OPC4-CoA <=> CoA + 3-Oxo-OPC6-CoA | cytosol | 2.3.1.9, 2.3.1.16 | HFBJIN_02335 or HFBJIN_18645 | -
rxn07689 | Acetyl-CoA + (+)-7-Isojasmonic acid CoA <=> CoA + 3-Oxo-OPC4-CoA | cytosol | 2.3.1.9, 2.3.1.16 | HFBJIN_02335 or HFBJIN_18645 | -
rxn07727 | Acetyl-CoA + (4Z,7Z,10Z,13Z,16Z,19Z)-Docosahexaenoyl-CoA <=> CoA + (6Z,9Z,12Z,15Z,18Z,21Z)-3-Oxotetracosahexa-6,9,12,15,18,21-enoyl-CoA | cytosol | 2.3.1.9, 2.3.1.16 | HFBJIN_02335 or HFBJIN_18645 | -
rxn07743 | Acetyl-CoA + (4Z,7Z,10Z,13Z,16Z)-Docosapentaenoyl-CoA <=> CoA + (6Z,9Z,12Z,15Z,18Z)-3-Oxotetracosapenta-6,9,12,15,18-enoyl-CoA | cytosol | 2.3.1.9, 2.3.1.16 | HFBJIN_02335 or HFBJIN_18645 | -
7-methyl-3-oxo-6-octenoyl-CoA:acetyl-CoA C-acyltransferase | CoA + 7-Methyl-3-oxo-6-octenoyl-CoA <=> Acetyl-CoA + 5-Methylhex-4-enoyl-CoA | cytosol | 2.3.1.9, 2.3.1.16 | HFBJIN_02335 or HFBJIN_18645 | -
3-methylcrotonyl-CoA:acetyl-CoA C-acyltransferase | CoA + 5-Methyl-3-oxo-4-hexenoyl-CoA <=> H+ + Acetyl-CoA + Dimethylacryloyl-CoA | cytosol | 2.3.1.9, 2.3.1.16 | HFBJIN_02335 or HFBJIN_18645 | -
acetyl-CoA C-acyltransferase, putative / 3-ketoacyl-CoA thiolase, putative | CoA + 3alpha,7alpha-Dihydroxy-5beta-24-oxocholestanoyl-CoA => Propionyl-CoA + Chenodeoxyglycocholoyl-CoA | cytosol | 2.3.1.9, 2.3.1.16 | HFBJIN_02335 or HFBJIN_18645 | -
3-ketoacyl-CoA thiolase | CoA + 3-Oxostearoyl-CoA => H+ + Acetyl-CoA + Palmitoyl-CoA | cytosol | 2.3.1.9, 2.3.1.16 | HFBJIN_02335 or HFBJIN_18645 | -

Subsystem: (8E,10E)-dodeca-8,10-dienol biosynthesis